# Bacterial secretion system - Microbacterium sp. Clip185
KEGG pathway mcli03070
Organism: Microbacterium sp. Clip185 (Prokaryotes > Bacteria > Actinomycetota > Microbacterium)
The steps and any description are KEGG's general ones. This genome's genes are matched to them by orthology.
Only part of this genome's gene assignments is listed here.
Class: Environmental Information Processing > Membrane transport

[Genes]
  secE (PQV94_12305): preprotein translocase subunit SecE [K03073]
  secF (PQV94_07450): preprotein translocase subunit SecF [K03074]
  secG (PQV94_08105): preprotein translocase subunit SecG [K03075]
  secY (PQV94_13560): preprotein translocase subunit SecY [K03076]
  ftsY (PQV94_08765): fused signal recognition particle receptor [K03110]
  tatA (PQV94_07835): sec-independent protein translocase protein TatA [K03116]
  tatC (PQV94_07830): sec-independent protein translocase protein TatC [K03118]
  yidC (PQV94_00025): YidC/Oxa1 family membrane protein insertase [K03217]
